nitric oxide biosynthesis II (mammals) in [Clostridium] innocuum
Subsystem of Clostridium_innocuum_HFG2 (aitorres2/Analysis-of-Metabolic-Interactions-in-a-Synthetic-Consortium-Including-Butyrogenic-Gut-Microbes), a genome-scale metabolic model of [Clostridium] innocuum. It holds 6 reactions and 3 genes.

reaction | equation | compartment | EC | gene rule | PMID
rxn00082_c0: N-(omega)-Hydroxyarginine,NADPH:oxygen oxidoreductase | 2 O2 + NADPH + 2 N-(omega)-Hydroxyarginine => 2 H2O + H+ + NADP + 2 Citrulline + 2 NO | cytosol | 1.14.13.39 | contig_58_106405_107469 | -
rxn01434_c0: L-Citrulline:L-aspartate ligase (AMP-forming) | ATP + Citrulline + L-Aspartate => PPi + 2 H+ + AMP + L-Argininosuccinate | cytosol | 6.3.4.5 | contig_5_21248_20067 | -
rxn00802_c0: 2-(Nomega-L-arginino)succinate arginine-lyase (fumarate-forming) | L-Argininosuccinate <=> Fumarate + L-Arginine | cytosol | 4.3.2.1 | contig_5_19953_18580 | -
rxn00399_c0: L-Arginine,NADPH:oxygen oxidoreductase (nitric-oxide-forming) | 3 O2 + NADPH + 2 L-Arginine => 2 H2O + H+ + NADP + 2 Citrulline + 2 NO | cytosol | 1.14.13.39 | contig_58_106405_107469 | -
rxn00400_c0: L-Arginine,NADPH:oxygen oxidoreductase (N-(omega)-hydroxyarginine-forming) | H+ + O2 + NADPH + L-Arginine => H2O + N-(omega)-Hydroxyarginine + NADP | cytosol | 1.14.13.39 | contig_58_106405_107469 | -
rxn14058_c0: L-Arginine,NADPH:oxygen oxidoreductase (nitric-oxide-forming) | H+ + 4 O2 + 3 NADPH + 2 L-Arginine => 4 H2O + 3 NADP + 2 Citrulline + 2 NO | cytosol | 1.14.13.39 | contig_58_106405_107469 | -